One subsystem of AGORA2 Staphylococcus aureus M1248, a genome-scale metabolic model of Staphylococcus aureus M1248, version 2.01: 12 reactions and 9 genes.

- 5-amino-1-(5-phospho-D-ribosyl)imidazole + H2O -> 4-Amino-5-hydroxymethyl-2-methylpyrimidine + glycolaldehyde + 0.5 O2 + phosphate in the cytosol. 4-amino-5-hydroxymethyl-2-methylpyrimidine synthetase, no gene assigned.
- 4-Amino-5-hydroxymethyl-2-methylpyrimidine + ATP -> 4-Amino-2-methyl-5-phosphomethylpyrimidine + ADP + H+ in the cytosol. hydroxymethylpyrimidine kinase (ATP) (EC 2.7.1.49), encoded by U7C_RS14180.
- 4-Amino-2-methyl-5-phosphomethylpyrimidine + ATP -> 2-Methyl-4-amino-5-hydroxymethylpyrimidine diphosphate + ADP in the cytosol. phosphomethylpyrimidine kinase (EC 2.7.4.7), encoded by 1158479.3.2006_18.peg.
- 2-Methyl-4-amino-5-hydroxymethylpyrimidine diphosphate + 4-Methyl-5-(2-phosphoethyl)-thiazole + H+ -> Diphosphate + Thiamin monophosphate in the cytosol. thiamine-phosphate diphosphorylase (EC 2.5.1.3), encoded by U7C_RS14170.
- H2O + Thiamin monophosphate -> phosphate + Thiamin in the cytosol. Thiamin Phosphatase (EC 3.1.3.1, 3.1.3.100, 3.1.3.2), no gene assigned.
- ATP + Thiamin -> AMP + H+ + Thiamine diphosphate in the cytosol. Thiamin Pyrophosphokinase (Ec 2.7.6.2), encoded by U7C_RS09555.
- H2O + Thiamin -> 4-Amino-5-hydroxymethyl-2-methylpyrimidine + 4-Methyl-5-(2-hydroxyethyl)-thiazole + H+ in the cytosol. thiaminase (EC 3.5.99.2), encoded by U7C_RS14185.
- 4-Methyl-5-(2-hydroxyethyl)-thiazole + ATP -> 4-Methyl-5-(2-phosphoethyl)-thiazole + ADP + H+ in the cytosol. hydroxyethylthiazole kinase (EC 2.7.1.50), encoded by U7C_RS14175.
- 2-Methyl-4-amino-5-hydroxymethylpyrimidine diphosphate + 4-Methyl-5-[2-(phosphonooxy)ethyl]-1,3-thiazole-2-carboxylate + 2 H+ <-> CO2 + Diphosphate + Thiamin monophosphate in the cytosol. Thiamine-phosphate diphosphorylase, encoded by 1158479.3.2004_5.peg.
- 5-amino-1-(5-phospho-D-ribosyl)imidazole + H2O + NAD+ -> 4-Amino-2-methyl-5-phosphomethylpyrimidine + 2 Formate + 3 H+ + NADH in the cytosol. 4-amino-2-methyl-5-phosphomethylpyrimidine synthetase, no gene assigned.
- Adenylyl-[ThiS protein] + S-sulfanylcysteine-[IscS protein] + NADPH <-> AMP + HS-[IscS protein] + NADP+ + Thiocarboxy-[ThiS protein] in the cytosol. tRNA uracil 4-sulfurtransferase, encoded by 1158479.3.1595_21.peg.
- ATP + L-cysteine + 1-deoxy-D-xylulose 5-phosphate + L-tyrosine -> 4-Hydroxy-benzyl alcohol + 4-Methyl-5-(2-phosphoethyl)-thiazole + L-alanine + AMP + CO2 + H2O + H+ + Diphosphate in the cytosol. thiazole phosphate synthesis, encoded by unknown genes and U7C_RS11545 and unknown gene.

Subsystem: Thiamine metabolism